Lactobacillus thailandensis DSM 22698 = JCM 13996 (Tjmoutinho/Lactobacillus): Retinol metabolism
Organism: Lacticaseibacillus thailandensis DSM 22698 = JCM 13996
4 reactions and 7 genes.
The model file names no subsystems; reactions are grouped by the subsystem or pathway that their identifiers have in BiGG, VMH, KEGG or MetaCyc, so a group may be only a fragment of its pathway.

1. Palmitoyl-CoA:retinol O-acyltransferase (rxn01701_c), EC 2.3.1.76
   Palmitoyl-CoA + Retinol <=> CoA + Retinol palmitate  (cytosol)
   Genes: 1423810_._3_._peg_._2565 or 1423810_._3_._peg_._2566

2. Acyl-CoA:retinol O-acyltransferase (rxn06160_c), EC 2.3.1.76
   Retinol + Acyl-CoA <=> CoA + H+ + Retinyl ester  (cytosol)
   Genes: 1423810_._3_._peg_._2565 or 1423810_._3_._peg_._2566

3. Retinol:NAD+ oxidoreductase (rxn01530_c), EC 1.1.1.1, 1.1.1.105
   NAD + Retinol <=> NADH + H+ + Retinal  (cytosol)
   Genes: 1423810_._3_._peg_._1644 or 1423810_._3_._peg_._2095 or 1423810_._3_._peg_._2096 or 1423810_._3_._peg_._2227 or 1423810_._3_._peg_._2228

4. Palmitoyl-CoA:retinol O-acyltransferase (rxn11892_c), EC 2.3.1.76
   Palmitoyl-CoA + 11-cis-Retinol <=> CoA + 11-cis-Retinyl palmitate  (cytosol)
   Genes: 1423810_._3_._peg_._2565 or 1423810_._3_._peg_._2566